Reactions with no subsystem in Homo sapiens (part 17 of 100)
Subsystem of ecHuman-GEM-integrated (HanhanXioyoge/ECOMAP), a genome-scale metabolic model of Homo sapiens. It holds 24260 reactions and 1890 genes.

- AMP + palmitoyl-CoA + PPi -> ATP + CoA + palmitate in the cytosol. Palmitate:CoA ligase (AMP-forming) (EC 6.2.1.3), encoded by ACSL1.
- ATP + CoA + palmitate -> AMP + palmitoyl-CoA + PPi in the cytosol. Palmitate:CoA ligase (AMP-forming) (reversible) (EC 6.2.1.3), encoded by ACSL6.
- AMP + palmitoyl-CoA + PPi -> ATP + CoA + palmitate in the cytosol. Palmitate:CoA ligase (AMP-forming) (EC 6.2.1.3), encoded by ACSL6.
- ATP + CoA + palmitate -> AMP + palmitoyl-CoA + PPi in the cytosol. Palmitate:CoA ligase (AMP-forming) (reversible) (EC 6.2.1.3), encoded by ACSL5.
- AMP + palmitoyl-CoA + PPi -> ATP + CoA + palmitate in the cytosol. Palmitate:CoA ligase (AMP-forming) (EC 6.2.1.3), encoded by ACSL5.
- H+ + NADPH + O2 + palmitate -> 16-hydroxyhexadecanoic acid + H2O + NADP+ in the cytosol. Hexadecanoic acid:fatty acid omega-hydroxylase (EC 1.14.15.3), encoded by CYP4A22.
- 16-hydroxyhexadecanoic acid + H2O + 2 NAD+ -> 3 H+ + 2 NADH + Hexadecanediocacid in the cytosol. Fatty Acid Omega Oxidation (W-Ohc16->C16Dc), encoded by ALDH3A2 and ADH5.
- H+ + NADPH + O2 + palmitate -> 16-hydroxyhexadecanoic acid + H2O + NADP+ in the cytosol. Hexadecanoic acid:fatty acid omega-hydroxylase (EC 1.14.15.3), encoded by CYP4A11.
- 3 H+ + malonyl-CoA + 2 NADPH + palmitate -> CO2 + CoA + H2O + 2 NADP+ + stearate in the cytosol. Fas180 (EC 2.7.1.91), no gene assigned.
- ATP + CoA + stearate -> AMP + PPi + stearoyl-CoA in the cytosol. (reversible) (EC 6.2.1.3), encoded by ACSL4.
- H+ + NADH + O2 + stearoyl-CoA -> 2 H2O + NAD+ + 11-Octadecenoyl Coenzyme A in the cytosol. Stearoyl Coenzyme A Desaturase (N-C18:0CoA -> N-C18:1CoA) (EC 1.14.19.1), encoded by SCD.
- H+ + NADH + O2 + 11-Octadecenoyl Coenzyme A -> (6Z,9Z)-octadecadienoyl-CoA + 2 H2O + NAD+ in the cytosol. Fatty Acyl Coenzyme A Desaturase (N-C18:1CoA -> N-C18:2CoA) (EC 1.14.19.1), encoded by FADS2.
- L-carnitine + 11-Octadecenoyl Coenzyme A -> CoA + 11-Octadecenoyl Carnitine in the cytosol. Transport of 11-Octadecenoyl Carnitine into the Mitochondrial Matrix, encoded by CPT1A or CPT1C or CPT1B.
- CoA + 11-Octadecenoyl Carnitine -> L-carnitine + 11-Octadecenoyl Coenzyme A in the cytosol. Transport of 11-Octadecenoyl Carnitine into the Mitochondrial Matrix (reversible), encoded by CPT1A or CPT1C or CPT1B.
- lauroyl-CoA + L-carnitine -> CoA + dodecanoylcarnitine in the cytosol. (reversible) (EC 2.3.1.21), encoded by CPT1C.
- CoA + dodecanoylcarnitine -> lauroyl-CoA + L-carnitine in the cytosol. MAR02602_EXP_2 (EC 2.3.1.21), encoded by CPT1C.
- lauroyl-CoA + L-carnitine -> CoA + dodecanoylcarnitine in the cytosol. (reversible) (EC 2.3.1.21), encoded by CPT1B.
- CoA + dodecanoylcarnitine -> lauroyl-CoA + L-carnitine in the cytosol. MAR02602_EXP_3 (EC 2.3.1.21), encoded by CPT1B.
- lauroyl-CoA + L-carnitine -> CoA + Lauroyl Carnitine in the cytosol. Production of Dodecanoylcarnitine, encoded by CPT1A.
- CoA + Lauroyl Carnitine -> lauroyl-CoA + L-carnitine in the cytosol. Production of Dodecanoylcarnitine (reversible), encoded by CPT1A.
- lauroyl-CoA + L-carnitine -> CoA + Lauroyl Carnitine in the cytosol. Production of Dodecanoylcarnitine, encoded by CPT1C.
- CoA + Lauroyl Carnitine -> lauroyl-CoA + L-carnitine in the cytosol. Production of Dodecanoylcarnitine (reversible), encoded by CPT1C.
- lauroyl-CoA + L-carnitine -> CoA + Lauroyl Carnitine in the cytosol. Production of Dodecanoylcarnitine, encoded by CPT1B.
- CoA + Lauroyl Carnitine -> lauroyl-CoA + L-carnitine in the cytosol. Production of Dodecanoylcarnitine (reversible), encoded by CPT1B.
- L-carnitine + tridecanoyl-CoA -> CoA + tridecanoylcarnitine in the cytosol. (reversible) (EC 2.3.1.21), encoded by CPT1A.
- CoA + tridecanoylcarnitine -> L-carnitine + tridecanoyl-CoA in the cytosol. MAR02605_EXP_1 (EC 2.3.1.21), encoded by CPT1A.
- L-carnitine + tridecanoyl-CoA -> CoA + tridecanoylcarnitine in the cytosol. (reversible) (EC 2.3.1.21), encoded by CPT1C.
- CoA + tridecanoylcarnitine -> L-carnitine + tridecanoyl-CoA in the cytosol. MAR02605_EXP_2 (EC 2.3.1.21), encoded by CPT1C.
- L-carnitine + tridecanoyl-CoA -> CoA + tridecanoylcarnitine in the cytosol. (reversible) (EC 2.3.1.21), encoded by CPT1B.
- CoA + tridecanoylcarnitine -> L-carnitine + tridecanoyl-CoA in the cytosol. MAR02605_EXP_3 (EC 2.3.1.21), encoded by CPT1B.
- L-carnitine + myristoyl-CoA -> CoA + tetradecanoylcarnitine in the cytosol. (reversible) (EC 2.3.1.21), encoded by CPT1A.
- CoA + tetradecanoylcarnitine -> L-carnitine + myristoyl-CoA in the cytosol. MAR02608_EXP_1 (EC 2.3.1.21), encoded by CPT1A.
- L-carnitine + myristoyl-CoA -> CoA + tetradecanoylcarnitine in the cytosol. (reversible) (EC 2.3.1.21), encoded by CPT1C.
- CoA + tetradecanoylcarnitine -> L-carnitine + myristoyl-CoA in the cytosol. MAR02608_EXP_2 (EC 2.3.1.21), encoded by CPT1C.
- L-carnitine + myristoyl-CoA -> CoA + tetradecanoylcarnitine in the cytosol. (reversible) (EC 2.3.1.21), encoded by CPT1B.
- CoA + tetradecanoylcarnitine -> L-carnitine + myristoyl-CoA in the cytosol. MAR02608_EXP_3 (EC 2.3.1.21), encoded by CPT1B.
- (9E)-tetradecenoyl-CoA + L-carnitine -> CoA + tetradecenoylcarnitine(5) in the cytosol. MAR02611_EXP_1 (EC 2.3.1.21), encoded by CPT1A.
- CoA + tetradecenoylcarnitine(5) -> (9E)-tetradecenoyl-CoA + L-carnitine in the cytosol. (reversible) (EC 2.3.1.21), encoded by CPT1A.
- (9E)-tetradecenoyl-CoA + AMP + PPi -> (9E)-tetradecenoic acid + ATP + CoA in the cytosol. (reversible) (EC 6.2.1.3), encoded by ACSL4.
- (9E)-tetradecenoic acid + ATP + CoA -> (9E)-tetradecenoyl-CoA + AMP + PPi in the cytosol. MAR00200_EXP_1 (EC 6.2.1.3), encoded by ACSL4.
- (9E)-tetradecenoyl-CoA + AMP + PPi -> (9E)-tetradecenoic acid + ATP + CoA in the cytosol. (reversible) (EC 6.2.1.3), encoded by ACSBG1.
- (9E)-tetradecenoic acid + ATP + CoA -> (9E)-tetradecenoyl-CoA + AMP + PPi in the cytosol. MAR00200_EXP_2 (EC 6.2.1.3), encoded by ACSBG1.
- (9E)-tetradecenoyl-CoA + AMP + PPi -> (9E)-tetradecenoic acid + ATP + CoA in the cytosol. (reversible) (EC 6.2.1.3), encoded by ACSL3.
- (9E)-tetradecenoic acid + ATP + CoA -> (9E)-tetradecenoyl-CoA + AMP + PPi in the cytosol. MAR00200_EXP_3 (EC 6.2.1.3), encoded by ACSL3.
- (9E)-tetradecenoyl-CoA + AMP + PPi -> (9E)-tetradecenoic acid + ATP + CoA in the cytosol. (reversible) (EC 6.2.1.3), encoded by ACSBG2.
- (9E)-tetradecenoic acid + ATP + CoA -> (9E)-tetradecenoyl-CoA + AMP + PPi in the cytosol. MAR00200_EXP_4 (EC 6.2.1.3), encoded by ACSBG2.
- (9E)-tetradecenoyl-CoA + AMP + PPi -> (9E)-tetradecenoic acid + ATP + CoA in the cytosol. (reversible) (EC 6.2.1.3), encoded by SLC27A2.
- (9E)-tetradecenoic acid + ATP + CoA -> (9E)-tetradecenoyl-CoA + AMP + PPi in the cytosol. MAR00200_EXP_5 (EC 6.2.1.3), encoded by SLC27A2.
- (9E)-tetradecenoyl-CoA + AMP + PPi -> (9E)-tetradecenoic acid + ATP + CoA in the cytosol. (reversible) (EC 6.2.1.3), encoded by ACSL1.
- (9E)-tetradecenoic acid + ATP + CoA -> (9E)-tetradecenoyl-CoA + AMP + PPi in the cytosol. MAR00200_EXP_6 (EC 6.2.1.3), encoded by ACSL1.
- (9E)-tetradecenoyl-CoA + AMP + PPi -> (9E)-tetradecenoic acid + ATP + CoA in the cytosol. (reversible) (EC 6.2.1.3), encoded by ACSL6.
- (9E)-tetradecenoic acid + ATP + CoA -> (9E)-tetradecenoyl-CoA + AMP + PPi in the cytosol. MAR00200_EXP_7 (EC 6.2.1.3), encoded by ACSL6.
- (9E)-tetradecenoyl-CoA + AMP + PPi -> (9E)-tetradecenoic acid + ATP + CoA in the cytosol. (reversible) (EC 6.2.1.3), encoded by ACSL5.
- (9E)-tetradecenoic acid + ATP + CoA -> (9E)-tetradecenoyl-CoA + AMP + PPi in the cytosol. MAR00200_EXP_8 (EC 6.2.1.3), encoded by ACSL5.
- (9E)-tetradecenoyl-CoA + H2O -> (9E)-tetradecenoic acid + CoA + H+ in the cytosol. MAR00201_EXP_1 (EC 3.1.2.2), encoded by ACOT7.
- (9E)-tetradecenoyl-CoA + H2O -> (9E)-tetradecenoic acid + CoA + H+ in the cytosol. MAR00201_EXP_2 (EC 3.1.2.2), encoded by ACOT2.
- (9E)-tetradecenoyl-CoA + H2O -> (9E)-tetradecenoic acid + CoA + H+ in the cytosol. MAR00201_EXP_3 (EC 3.1.2.2), encoded by BAAT.
- (9E)-tetradecenoyl-CoA + H2O -> (9E)-tetradecenoic acid + CoA + H+ in the cytosol. MAR00201_EXP_4 (EC 3.1.2.2), encoded by ACOT4.
- (9E)-tetradecenoyl-CoA + H2O -> (9E)-tetradecenoic acid + CoA + H+ in the cytosol. MAR00201_EXP_5 (EC 3.1.2.2), encoded by ACOT1.
- (9E)-tetradecenoyl-CoA + H2O -> (9E)-tetradecenoic acid + CoA + H+ in the cytosol. MAR00201_EXP_6 (EC 3.1.2.2), encoded by ACOT6.
- (9E)-tetradecenoyl-CoA + L-carnitine -> CoA + tetradecenoylcarnitine(5) in the cytosol. MAR02611_EXP_2 (EC 2.3.1.21), encoded by CPT1C.
- CoA + tetradecenoylcarnitine(5) -> (9E)-tetradecenoyl-CoA + L-carnitine in the cytosol. (reversible) (EC 2.3.1.21), encoded by CPT1C.
- (9E)-tetradecenoyl-CoA + L-carnitine -> CoA + tetradecenoylcarnitine(5) in the cytosol. MAR02611_EXP_3 (EC 2.3.1.21), encoded by CPT1B.
- CoA + tetradecenoylcarnitine(5) -> (9E)-tetradecenoyl-CoA + L-carnitine in the cytosol. (reversible) (EC 2.3.1.21), encoded by CPT1B.
- (7Z)-tetradecenoyl-CoA + L-carnitine -> CoA + tetradecenoylcarnitine(7) in the cytosol. MAR02614_EXP_1 (EC 2.3.1.21), encoded by CPT1A.
- CoA + tetradecenoylcarnitine(7) -> (7Z)-tetradecenoyl-CoA + L-carnitine in the cytosol. (reversible) (EC 2.3.1.21), encoded by CPT1A.
- (7Z)-tetradecenoyl-CoA + AMP + PPi -> (7Z)-tetradecenoic acid + ATP + CoA in the cytosol. (reversible) (EC 6.2.1.3), encoded by ACSL4.
- (7Z)-tetradecenoic acid + ATP + CoA -> (7Z)-tetradecenoyl-CoA + AMP + PPi in the cytosol. MAR00204_EXP_1 (EC 6.2.1.3), encoded by ACSL4.
- (7Z)-tetradecenoyl-CoA + AMP + PPi -> (7Z)-tetradecenoic acid + ATP + CoA in the cytosol. (reversible) (EC 6.2.1.3), encoded by ACSBG1.
- (7Z)-tetradecenoic acid + ATP + CoA -> (7Z)-tetradecenoyl-CoA + AMP + PPi in the cytosol. MAR00204_EXP_2 (EC 6.2.1.3), encoded by ACSBG1.
- (7Z)-tetradecenoyl-CoA + AMP + PPi -> (7Z)-tetradecenoic acid + ATP + CoA in the cytosol. (reversible) (EC 6.2.1.3), encoded by ACSL3.
- (7Z)-tetradecenoic acid + ATP + CoA -> (7Z)-tetradecenoyl-CoA + AMP + PPi in the cytosol. MAR00204_EXP_3 (EC 6.2.1.3), encoded by ACSL3.
- (7Z)-tetradecenoyl-CoA + AMP + PPi -> (7Z)-tetradecenoic acid + ATP + CoA in the cytosol. (reversible) (EC 6.2.1.3), encoded by ACSBG2.
- (7Z)-tetradecenoic acid + ATP + CoA -> (7Z)-tetradecenoyl-CoA + AMP + PPi in the cytosol. MAR00204_EXP_4 (EC 6.2.1.3), encoded by ACSBG2.
- (7Z)-tetradecenoyl-CoA + AMP + PPi -> (7Z)-tetradecenoic acid + ATP + CoA in the cytosol. (reversible) (EC 6.2.1.3), encoded by SLC27A2.
- (7Z)-tetradecenoic acid + ATP + CoA -> (7Z)-tetradecenoyl-CoA + AMP + PPi in the cytosol. MAR00204_EXP_5 (EC 6.2.1.3), encoded by SLC27A2.
- (7Z)-tetradecenoyl-CoA + AMP + PPi -> (7Z)-tetradecenoic acid + ATP + CoA in the cytosol. (reversible) (EC 6.2.1.3), encoded by ACSL1.
- (7Z)-tetradecenoic acid + ATP + CoA -> (7Z)-tetradecenoyl-CoA + AMP + PPi in the cytosol. MAR00204_EXP_6 (EC 6.2.1.3), encoded by ACSL1.
- (7Z)-tetradecenoyl-CoA + AMP + PPi -> (7Z)-tetradecenoic acid + ATP + CoA in the cytosol. (reversible) (EC 6.2.1.3), encoded by ACSL6.
- (7Z)-tetradecenoic acid + ATP + CoA -> (7Z)-tetradecenoyl-CoA + AMP + PPi in the cytosol. MAR00204_EXP_7 (EC 6.2.1.3), encoded by ACSL6.
- (7Z)-tetradecenoyl-CoA + AMP + PPi -> (7Z)-tetradecenoic acid + ATP + CoA in the cytosol. (reversible) (EC 6.2.1.3), encoded by ACSL5.
- (7Z)-tetradecenoic acid + ATP + CoA -> (7Z)-tetradecenoyl-CoA + AMP + PPi in the cytosol. MAR00204_EXP_8 (EC 6.2.1.3), encoded by ACSL5.
- (7Z)-tetradecenoyl-CoA + H2O -> (7Z)-tetradecenoic acid + CoA + H+ in the cytosol. MAR00206_EXP_1 (EC 3.1.2.2), encoded by ACOT7.
- (7Z)-tetradecenoyl-CoA + H2O -> (7Z)-tetradecenoic acid + CoA + H+ in the cytosol. MAR00206_EXP_2 (EC 3.1.2.2), encoded by ACOT2.
- (7Z)-tetradecenoyl-CoA + H2O -> (7Z)-tetradecenoic acid + CoA + H+ in the cytosol. MAR00206_EXP_3 (EC 3.1.2.2), encoded by BAAT.
- (7Z)-tetradecenoyl-CoA + H2O -> (7Z)-tetradecenoic acid + CoA + H+ in the cytosol. MAR00206_EXP_4 (EC 3.1.2.2), encoded by ACOT4.
- (7Z)-tetradecenoyl-CoA + H2O -> (7Z)-tetradecenoic acid + CoA + H+ in the cytosol. MAR00206_EXP_5 (EC 3.1.2.2), encoded by ACOT1.
- (7Z)-tetradecenoyl-CoA + H2O -> (7Z)-tetradecenoic acid + CoA + H+ in the cytosol. MAR00206_EXP_6 (EC 3.1.2.2), encoded by ACOT6.
- (7Z)-tetradecenoyl-CoA + L-carnitine -> CoA + tetradecenoylcarnitine(7) in the cytosol. MAR02614_EXP_2 (EC 2.3.1.21), encoded by CPT1C.
- CoA + tetradecenoylcarnitine(7) -> (7Z)-tetradecenoyl-CoA + L-carnitine in the cytosol. (reversible) (EC 2.3.1.21), encoded by CPT1C.
- (7Z)-tetradecenoyl-CoA + L-carnitine -> CoA + tetradecenoylcarnitine(7) in the cytosol. MAR02614_EXP_3 (EC 2.3.1.21), encoded by CPT1B.
- CoA + tetradecenoylcarnitine(7) -> (7Z)-tetradecenoyl-CoA + L-carnitine in the cytosol. (reversible) (EC 2.3.1.21), encoded by CPT1B.
- 5-tetradecenoyl-CoA + L-carnitine -> CoA + tetradecenoylcarnitine(9) in the cytosol. MAR02620_EXP_1 (EC 2.3.1.21), encoded by CPT1A.
- CoA + tetradecenoylcarnitine(9) -> 5-tetradecenoyl-CoA + L-carnitine in the cytosol. (reversible) (EC 2.3.1.21), encoded by CPT1A.
- 5-tetradecenoyl-CoA + AMP + PPi -> ATP + CoA + physeteric acid in the cytosol. MAR00209_EXP_1 (EC 6.2.1.3), encoded by ACSL4.
- ATP + CoA + physeteric acid -> 5-tetradecenoyl-CoA + AMP + PPi in the cytosol. (reversible) (EC 6.2.1.3), encoded by ACSL4.
- 5-tetradecenoyl-CoA + AMP + PPi -> ATP + CoA + physeteric acid in the cytosol. MAR00209_EXP_2 (EC 6.2.1.3), encoded by ACSBG1.
- ATP + CoA + physeteric acid -> 5-tetradecenoyl-CoA + AMP + PPi in the cytosol. (reversible) (EC 6.2.1.3), encoded by ACSBG1.
- 5-tetradecenoyl-CoA + AMP + PPi -> ATP + CoA + physeteric acid in the cytosol. MAR00209_EXP_3 (EC 6.2.1.3), encoded by ACSL3.
- ATP + CoA + physeteric acid -> 5-tetradecenoyl-CoA + AMP + PPi in the cytosol. (reversible) (EC 6.2.1.3), encoded by ACSL3.
- 5-tetradecenoyl-CoA + AMP + PPi -> ATP + CoA + physeteric acid in the cytosol. MAR00209_EXP_4 (EC 6.2.1.3), encoded by ACSBG2.
- ATP + CoA + physeteric acid -> 5-tetradecenoyl-CoA + AMP + PPi in the cytosol. (reversible) (EC 6.2.1.3), encoded by ACSBG2.
- 5-tetradecenoyl-CoA + AMP + PPi -> ATP + CoA + physeteric acid in the cytosol. MAR00209_EXP_5 (EC 6.2.1.3), encoded by SLC27A2.
- ATP + CoA + physeteric acid -> 5-tetradecenoyl-CoA + AMP + PPi in the cytosol. (reversible) (EC 6.2.1.3), encoded by SLC27A2.
- 5-tetradecenoyl-CoA + AMP + PPi -> ATP + CoA + physeteric acid in the cytosol. MAR00209_EXP_6 (EC 6.2.1.3), encoded by ACSL1.
- ATP + CoA + physeteric acid -> 5-tetradecenoyl-CoA + AMP + PPi in the cytosol. (reversible) (EC 6.2.1.3), encoded by ACSL1.
- 5-tetradecenoyl-CoA + AMP + PPi -> ATP + CoA + physeteric acid in the cytosol. MAR00209_EXP_7 (EC 6.2.1.3), encoded by ACSL6.
- ATP + CoA + physeteric acid -> 5-tetradecenoyl-CoA + AMP + PPi in the cytosol. (reversible) (EC 6.2.1.3), encoded by ACSL6.
- 5-tetradecenoyl-CoA + AMP + PPi -> ATP + CoA + physeteric acid in the cytosol. MAR00209_EXP_8 (EC 6.2.1.3), encoded by ACSL5.
- ATP + CoA + physeteric acid -> 5-tetradecenoyl-CoA + AMP + PPi in the cytosol. (reversible) (EC 6.2.1.3), encoded by ACSL5.
- 5-tetradecenoyl-CoA + H2O -> CoA + H+ + physeteric acid in the cytosol. MAR00210_EXP_1 (EC 3.1.2.2), encoded by ACOT7.
- 5-tetradecenoyl-CoA + H2O -> CoA + H+ + physeteric acid in the cytosol. MAR00210_EXP_2 (EC 3.1.2.2), encoded by ACOT2.
- 5-tetradecenoyl-CoA + H2O -> CoA + H+ + physeteric acid in the cytosol. MAR00210_EXP_3 (EC 3.1.2.2), encoded by BAAT.
- 5-tetradecenoyl-CoA + H2O -> CoA + H+ + physeteric acid in the cytosol. MAR00210_EXP_4 (EC 3.1.2.2), encoded by ACOT4.
- 5-tetradecenoyl-CoA + H2O -> CoA + H+ + physeteric acid in the cytosol. MAR00210_EXP_5 (EC 3.1.2.2), encoded by ACOT1.
- 5-tetradecenoyl-CoA + H2O -> CoA + H+ + physeteric acid in the cytosol. MAR00210_EXP_6 (EC 3.1.2.2), encoded by ACOT6.
- 5-tetradecenoyl-CoA + L-carnitine -> CoA + tetradecenoylcarnitine(9) in the cytosol. MAR02620_EXP_2 (EC 2.3.1.21), encoded by CPT1C.
- CoA + tetradecenoylcarnitine(9) -> 5-tetradecenoyl-CoA + L-carnitine in the cytosol. (reversible) (EC 2.3.1.21), encoded by CPT1C.
- 5-tetradecenoyl-CoA + L-carnitine -> CoA + tetradecenoylcarnitine(9) in the cytosol. MAR02620_EXP_3 (EC 2.3.1.21), encoded by CPT1B.
- CoA + tetradecenoylcarnitine(9) -> 5-tetradecenoyl-CoA + L-carnitine in the cytosol. (reversible) (EC 2.3.1.21), encoded by CPT1B.
- L-carnitine + pentadecanoyl-CoA -> CoA + pentadecanoylcarnitine in the cytosol. (reversible) (EC 2.3.1.21), encoded by CPT1A.
- CoA + pentadecanoylcarnitine -> L-carnitine + pentadecanoyl-CoA in the cytosol. MAR02623_EXP_1 (EC 2.3.1.21), encoded by CPT1A.
- L-carnitine + pentadecanoyl-CoA -> CoA + pentadecanoylcarnitine in the cytosol. (reversible) (EC 2.3.1.21), encoded by CPT1C.
- CoA + pentadecanoylcarnitine -> L-carnitine + pentadecanoyl-CoA in the cytosol. MAR02623_EXP_2 (EC 2.3.1.21), encoded by CPT1C.
- L-carnitine + pentadecanoyl-CoA -> CoA + pentadecanoylcarnitine in the cytosol. (reversible) (EC 2.3.1.21), encoded by CPT1B.
- CoA + pentadecanoylcarnitine -> L-carnitine + pentadecanoyl-CoA in the cytosol. MAR02623_EXP_3 (EC 2.3.1.21), encoded by CPT1B.
- L-carnitine + palmitoyl-CoA -> CoA + L-palmitoylcarnitine in the cytosol. palmitoyl-CoA:L-carnitine O-palmitoyltransferase (reversible) (EC 2.3.1.21), encoded by CPT1A.
- CoA + L-palmitoylcarnitine -> L-carnitine + palmitoyl-CoA in the cytosol. palmitoyl-CoA:L-carnitine O-palmitoyltransferase (EC 2.3.1.21), encoded by CPT1A.
- L-carnitine + palmitoyl-CoA -> CoA + L-palmitoylcarnitine in the cytosol. palmitoyl-CoA:L-carnitine O-palmitoyltransferase (reversible) (EC 2.3.1.21), encoded by CPT1C.
- CoA + L-palmitoylcarnitine -> L-carnitine + palmitoyl-CoA in the cytosol. palmitoyl-CoA:L-carnitine O-palmitoyltransferase (EC 2.3.1.21), encoded by CPT1C.
- L-carnitine + palmitoyl-CoA -> CoA + L-palmitoylcarnitine in the cytosol. palmitoyl-CoA:L-carnitine O-palmitoyltransferase (reversible) (EC 2.3.1.21), encoded by CPT1B.
- CoA + L-palmitoylcarnitine -> L-carnitine + palmitoyl-CoA in the cytosol. palmitoyl-CoA:L-carnitine O-palmitoyltransferase (EC 2.3.1.21), encoded by CPT1B.
- 7-hexadecenoyl-CoA + L-carnitine -> CoA + hexadecenoylcarnitine(9) in the cytosol. MAR02633_EXP_1 (EC 2.3.1.21), encoded by CPT1A.
- CoA + hexadecenoylcarnitine(9) -> 7-hexadecenoyl-CoA + L-carnitine in the cytosol. (reversible) (EC 2.3.1.21), encoded by CPT1A.
- 7-hexadecenoyl-CoA + AMP + PPi -> 7-palmitoleic acid + ATP + CoA in the cytosol. MAR00233_EXP_1 (EC 6.2.1.3), encoded by ACSL4.
- 7-palmitoleic acid + ATP + CoA -> 7-hexadecenoyl-CoA + AMP + PPi in the cytosol. (reversible) (EC 6.2.1.3), encoded by ACSL4.
- 7-hexadecenoyl-CoA + AMP + PPi -> 7-palmitoleic acid + ATP + CoA in the cytosol. MAR00233_EXP_2 (EC 6.2.1.3), encoded by ACSBG1.
- 7-palmitoleic acid + ATP + CoA -> 7-hexadecenoyl-CoA + AMP + PPi in the cytosol. (reversible) (EC 6.2.1.3), encoded by ACSBG1.
- 7-hexadecenoyl-CoA + AMP + PPi -> 7-palmitoleic acid + ATP + CoA in the cytosol. MAR00233_EXP_3 (EC 6.2.1.3), encoded by ACSL3.
- 7-palmitoleic acid + ATP + CoA -> 7-hexadecenoyl-CoA + AMP + PPi in the cytosol. (reversible) (EC 6.2.1.3), encoded by ACSL3.
- 7-hexadecenoyl-CoA + AMP + PPi -> 7-palmitoleic acid + ATP + CoA in the cytosol. MAR00233_EXP_4 (EC 6.2.1.3), encoded by ACSBG2.
- 7-palmitoleic acid + ATP + CoA -> 7-hexadecenoyl-CoA + AMP + PPi in the cytosol. (reversible) (EC 6.2.1.3), encoded by ACSBG2.
- 7-hexadecenoyl-CoA + AMP + PPi -> 7-palmitoleic acid + ATP + CoA in the cytosol. MAR00233_EXP_5 (EC 6.2.1.3), encoded by SLC27A2.
- 7-palmitoleic acid + ATP + CoA -> 7-hexadecenoyl-CoA + AMP + PPi in the cytosol. (reversible) (EC 6.2.1.3), encoded by SLC27A2.
- 7-hexadecenoyl-CoA + AMP + PPi -> 7-palmitoleic acid + ATP + CoA in the cytosol. MAR00233_EXP_6 (EC 6.2.1.3), encoded by ACSL1.
- 7-palmitoleic acid + ATP + CoA -> 7-hexadecenoyl-CoA + AMP + PPi in the cytosol. (reversible) (EC 6.2.1.3), encoded by ACSL1.
- 7-hexadecenoyl-CoA + AMP + PPi -> 7-palmitoleic acid + ATP + CoA in the cytosol. MAR00233_EXP_7 (EC 6.2.1.3), encoded by ACSL6.
- 7-palmitoleic acid + ATP + CoA -> 7-hexadecenoyl-CoA + AMP + PPi in the cytosol. (reversible) (EC 6.2.1.3), encoded by ACSL6.
- 7-hexadecenoyl-CoA + AMP + PPi -> 7-palmitoleic acid + ATP + CoA in the cytosol. MAR00233_EXP_8 (EC 6.2.1.3), encoded by ACSL5.
- 7-palmitoleic acid + ATP + CoA -> 7-hexadecenoyl-CoA + AMP + PPi in the cytosol. (reversible) (EC 6.2.1.3), encoded by ACSL5.
- 7-hexadecenoyl-CoA + H2O -> 7-palmitoleic acid + CoA + H+ in the cytosol. MAR00234_EXP_1 (EC 3.1.2.2), encoded by ACOT7.
- 7-hexadecenoyl-CoA + H2O -> 7-palmitoleic acid + CoA + H+ in the cytosol. MAR00234_EXP_2 (EC 3.1.2.2), encoded by ACOT2.
- 7-hexadecenoyl-CoA + H2O -> 7-palmitoleic acid + CoA + H+ in the cytosol. MAR00234_EXP_3 (EC 3.1.2.2), encoded by BAAT.
- 7-hexadecenoyl-CoA + H2O -> 7-palmitoleic acid + CoA + H+ in the cytosol. MAR00234_EXP_4 (EC 3.1.2.2), encoded by ACOT4.
- 7-hexadecenoyl-CoA + H2O -> 7-palmitoleic acid + CoA + H+ in the cytosol. MAR00234_EXP_5 (EC 3.1.2.2), encoded by ACOT1.
- 7-hexadecenoyl-CoA + H2O -> 7-palmitoleic acid + CoA + H+ in the cytosol. MAR00234_EXP_6 (EC 3.1.2.2), encoded by ACOT6.
- 7-hexadecenoyl-CoA + L-carnitine -> CoA + hexadecenoylcarnitine(9) in the cytosol. MAR02633_EXP_2 (EC 2.3.1.21), encoded by CPT1C.
- CoA + hexadecenoylcarnitine(9) -> 7-hexadecenoyl-CoA + L-carnitine in the cytosol. (reversible) (EC 2.3.1.21), encoded by CPT1C.
- 7-hexadecenoyl-CoA + L-carnitine -> CoA + hexadecenoylcarnitine(9) in the cytosol. MAR02633_EXP_3 (EC 2.3.1.21), encoded by CPT1B.
- CoA + hexadecenoylcarnitine(9) -> 7-hexadecenoyl-CoA + L-carnitine in the cytosol. (reversible) (EC 2.3.1.21), encoded by CPT1B.
- L-carnitine + palmitoleoyl-CoA -> CoA + palmitoleoyl-carnitine in the cytosol. palmitoyl-CoA:L-carnitine O-palmitoyltransferase (reversible) (EC 2.3.1.21), encoded by CPT1C.
- CoA + palmitoleoyl-carnitine -> L-carnitine + palmitoleoyl-CoA in the cytosol. palmitoyl-CoA:L-carnitine O-palmitoyltransferase (EC 2.3.1.21), encoded by CPT1C.
- L-carnitine + palmitoleoyl-CoA -> CoA + palmitoleoyl-carnitine in the cytosol. palmitoyl-CoA:L-carnitine O-palmitoyltransferase (reversible) (EC 2.3.1.21), encoded by CPT1B.
- CoA + palmitoleoyl-carnitine -> L-carnitine + palmitoleoyl-CoA in the cytosol. palmitoyl-CoA:L-carnitine O-palmitoyltransferase (EC 2.3.1.21), encoded by CPT1B.
- heptadecanoyl-CoA + L-carnitine -> CoA + heptadecanoylcarnitine in the cytosol. (reversible) (EC 2.3.1.21), encoded by CPT1A.
- CoA + heptadecanoylcarnitine -> heptadecanoyl-CoA + L-carnitine in the cytosol. MAR02642_EXP_1 (EC 2.3.1.21), encoded by CPT1A.
- AMP + heptadecanoyl-CoA + PPi -> ATP + CoA + margaric acid in the cytosol. MAR00237_EXP_1 (EC 6.2.1.3), encoded by ACSL4.
- ATP + CoA + margaric acid -> AMP + heptadecanoyl-CoA + PPi in the cytosol. (reversible) (EC 6.2.1.3), encoded by ACSL4.
- AMP + heptadecanoyl-CoA + PPi -> ATP + CoA + margaric acid in the cytosol. MAR00237_EXP_2 (EC 6.2.1.3), encoded by ACSBG1.
- ATP + CoA + margaric acid -> AMP + heptadecanoyl-CoA + PPi in the cytosol. (reversible) (EC 6.2.1.3), encoded by ACSBG1.
- AMP + heptadecanoyl-CoA + PPi -> ATP + CoA + margaric acid in the cytosol. MAR00237_EXP_3 (EC 6.2.1.3), encoded by ACSL3.
- ATP + CoA + margaric acid -> AMP + heptadecanoyl-CoA + PPi in the cytosol. (reversible) (EC 6.2.1.3), encoded by ACSL3.
- AMP + heptadecanoyl-CoA + PPi -> ATP + CoA + margaric acid in the cytosol. MAR00237_EXP_4 (EC 6.2.1.3), encoded by ACSBG2.
- ATP + CoA + margaric acid -> AMP + heptadecanoyl-CoA + PPi in the cytosol. (reversible) (EC 6.2.1.3), encoded by ACSBG2.
- AMP + heptadecanoyl-CoA + PPi -> ATP + CoA + margaric acid in the cytosol. MAR00237_EXP_5 (EC 6.2.1.3), encoded by SLC27A2.
- ATP + CoA + margaric acid -> AMP + heptadecanoyl-CoA + PPi in the cytosol. (reversible) (EC 6.2.1.3), encoded by SLC27A2.
- AMP + heptadecanoyl-CoA + PPi -> ATP + CoA + margaric acid in the cytosol. MAR00237_EXP_6 (EC 6.2.1.3), encoded by ACSL1.
- ATP + CoA + margaric acid -> AMP + heptadecanoyl-CoA + PPi in the cytosol. (reversible) (EC 6.2.1.3), encoded by ACSL1.
- AMP + heptadecanoyl-CoA + PPi -> ATP + CoA + margaric acid in the cytosol. MAR00237_EXP_7 (EC 6.2.1.3), encoded by ACSL6.
- ATP + CoA + margaric acid -> AMP + heptadecanoyl-CoA + PPi in the cytosol. (reversible) (EC 6.2.1.3), encoded by ACSL6.
- AMP + heptadecanoyl-CoA + PPi -> ATP + CoA + margaric acid in the cytosol. MAR00237_EXP_8 (EC 6.2.1.3), encoded by ACSL5.
- ATP + CoA + margaric acid -> AMP + heptadecanoyl-CoA + PPi in the cytosol. (reversible) (EC 6.2.1.3), encoded by ACSL5.
- H2O + heptadecanoyl-CoA -> CoA + H+ + margaric acid in the cytosol. MAR00238_EXP_1 (EC 3.1.2.2), encoded by ACOT7.
- H2O + heptadecanoyl-CoA -> CoA + H+ + margaric acid in the cytosol. MAR00238_EXP_2 (EC 3.1.2.2), encoded by ACOT2.
- H2O + heptadecanoyl-CoA -> CoA + H+ + margaric acid in the cytosol. MAR00238_EXP_3 (EC 3.1.2.2), encoded by BAAT.
- H2O + heptadecanoyl-CoA -> CoA + H+ + margaric acid in the cytosol. MAR00238_EXP_4 (EC 3.1.2.2), encoded by ACOT4.
- H2O + heptadecanoyl-CoA -> CoA + H+ + margaric acid in the cytosol. MAR00238_EXP_5 (EC 3.1.2.2), encoded by ACOT1.
- H2O + heptadecanoyl-CoA -> CoA + H+ + margaric acid in the cytosol. MAR00238_EXP_6 (EC 3.1.2.2), encoded by ACOT6.
- H+ + heptadecanoyl-CoA + malonyl-CoA -> 3-oxononadecanoyl-CoA + CO2 + CoA in the cytosol. MAR02259_EXP_1 (EC 2.3.1.199), encoded by ELOVL5.
- 3-oxononadecanoyl-CoA + H+ + NADPH -> 3-hydroxynonadecanoyl-CoA + NADP+ in the cytosol. MAR02260 (EC 1.1.1.330), encoded by HSD17B12.
- 3-hydroxynonadecanoyl-CoA -> (2E)-nonadecenoyl-CoA + H2O in the cytosol. MAR02261_EXP_1 (EC 4.2.1.134), encoded by HACD3.
- (2E)-nonadecenoyl-CoA + H+ + NADPH -> NADP+ + nonadecanoyl-CoA in the cytosol. MAR02262_EXP_1 (EC 1.3.1.93), encoded by TECR.
- AMP + nonadecanoyl-CoA + PPi -> ATP + CoA + nonadecylic acid in the cytosol. MAR00279_EXP_1 (EC 6.2.1.3), encoded by ACSL4.
- ATP + CoA + nonadecylic acid -> AMP + nonadecanoyl-CoA + PPi in the cytosol. (reversible) (EC 6.2.1.3), encoded by ACSL4.
- AMP + nonadecanoyl-CoA + PPi -> ATP + CoA + nonadecylic acid in the cytosol. MAR00279_EXP_2 (EC 6.2.1.3), encoded by ACSBG1.
- ATP + CoA + nonadecylic acid -> AMP + nonadecanoyl-CoA + PPi in the cytosol. (reversible) (EC 6.2.1.3), encoded by ACSBG1.
- AMP + nonadecanoyl-CoA + PPi -> ATP + CoA + nonadecylic acid in the cytosol. MAR00279_EXP_3 (EC 6.2.1.3), encoded by ACSL3.
- ATP + CoA + nonadecylic acid -> AMP + nonadecanoyl-CoA + PPi in the cytosol. (reversible) (EC 6.2.1.3), encoded by ACSL3.
- AMP + nonadecanoyl-CoA + PPi -> ATP + CoA + nonadecylic acid in the cytosol. MAR00279_EXP_4 (EC 6.2.1.3), encoded by ACSBG2.
- ATP + CoA + nonadecylic acid -> AMP + nonadecanoyl-CoA + PPi in the cytosol. (reversible) (EC 6.2.1.3), encoded by ACSBG2.
- AMP + nonadecanoyl-CoA + PPi -> ATP + CoA + nonadecylic acid in the cytosol. MAR00279_EXP_5 (EC 6.2.1.3), encoded by SLC27A2.
- ATP + CoA + nonadecylic acid -> AMP + nonadecanoyl-CoA + PPi in the cytosol. (reversible) (EC 6.2.1.3), encoded by SLC27A2.
- AMP + nonadecanoyl-CoA + PPi -> ATP + CoA + nonadecylic acid in the cytosol. MAR00279_EXP_6 (EC 6.2.1.3), encoded by ACSL1.
- ATP + CoA + nonadecylic acid -> AMP + nonadecanoyl-CoA + PPi in the cytosol. (reversible) (EC 6.2.1.3), encoded by ACSL1.
- AMP + nonadecanoyl-CoA + PPi -> ATP + CoA + nonadecylic acid in the cytosol. MAR00279_EXP_7 (EC 6.2.1.3), encoded by ACSL6.
- ATP + CoA + nonadecylic acid -> AMP + nonadecanoyl-CoA + PPi in the cytosol. (reversible) (EC 6.2.1.3), encoded by ACSL6.
- AMP + nonadecanoyl-CoA + PPi -> ATP + CoA + nonadecylic acid in the cytosol. MAR00279_EXP_8 (EC 6.2.1.3), encoded by ACSL5.
- ATP + CoA + nonadecylic acid -> AMP + nonadecanoyl-CoA + PPi in the cytosol. (reversible) (EC 6.2.1.3), encoded by ACSL5.
- H2O + nonadecanoyl-CoA -> CoA + H+ + nonadecylic acid in the cytosol. MAR00280_EXP_1 (EC 3.1.2.2), encoded by ACOT7.
- H2O + nonadecanoyl-CoA -> CoA + H+ + nonadecylic acid in the cytosol. MAR00280_EXP_2 (EC 3.1.2.2), encoded by ACOT2.
- H2O + nonadecanoyl-CoA -> CoA + H+ + nonadecylic acid in the cytosol. MAR00280_EXP_3 (EC 3.1.2.2), encoded by BAAT.
- H2O + nonadecanoyl-CoA -> CoA + H+ + nonadecylic acid in the cytosol. MAR00280_EXP_4 (EC 3.1.2.2), encoded by ACOT4.
- H2O + nonadecanoyl-CoA -> CoA + H+ + nonadecylic acid in the cytosol. MAR00280_EXP_5 (EC 3.1.2.2), encoded by ACOT1.
- H2O + nonadecanoyl-CoA -> CoA + H+ + nonadecylic acid in the cytosol. MAR00280_EXP_6 (EC 3.1.2.2), encoded by ACOT6.
- H+ + malonyl-CoA + nonadecanoyl-CoA -> 3-oxoheneicosanoyl-CoA + CO2 + CoA in the cytosol. MAR02263_EXP_1 (EC 2.3.1.199), encoded by ELOVL5.
- 3-oxoheneicosanoyl-CoA + H+ + NADPH -> 3-hydroxyheneicosanoyl-CoA + NADP+ in the cytosol. MAR02264 (EC 1.1.1.330), encoded by HSD17B12.
- 3-hydroxyheneicosanoyl-CoA -> (2E)-heneicosenoyl-CoA + H2O in the cytosol. MAR02265_EXP_1 (EC 4.2.1.134), encoded by HACD3.
- (2E)-heneicosenoyl-CoA + H+ + NADPH -> heneicosanoyl-CoA + NADP+ in the cytosol. MAR02266_EXP_1 (EC 1.3.1.93), encoded by TECR.
- AMP + heneicosanoyl-CoA + PPi -> ATP + CoA + heneicosanoic acid in the cytosol. MAR00309_EXP_1 (EC 6.2.1.3), encoded by ACSL4.
- ATP + CoA + heneicosanoic acid -> AMP + heneicosanoyl-CoA + PPi in the cytosol. (reversible) (EC 6.2.1.3), encoded by ACSL4.
- AMP + heneicosanoyl-CoA + PPi -> ATP + CoA + heneicosanoic acid in the cytosol. MAR00309_EXP_2 (EC 6.2.1.3), encoded by ACSBG1.
- ATP + CoA + heneicosanoic acid -> AMP + heneicosanoyl-CoA + PPi in the cytosol. (reversible) (EC 6.2.1.3), encoded by ACSBG1.
- AMP + heneicosanoyl-CoA + PPi -> ATP + CoA + heneicosanoic acid in the cytosol. MAR00309_EXP_3 (EC 6.2.1.3), encoded by ACSL3.
- ATP + CoA + heneicosanoic acid -> AMP + heneicosanoyl-CoA + PPi in the cytosol. (reversible) (EC 6.2.1.3), encoded by ACSL3.
- AMP + heneicosanoyl-CoA + PPi -> ATP + CoA + heneicosanoic acid in the cytosol. MAR00309_EXP_4 (EC 6.2.1.3), encoded by ACSBG2.
- ATP + CoA + heneicosanoic acid -> AMP + heneicosanoyl-CoA + PPi in the cytosol. (reversible) (EC 6.2.1.3), encoded by ACSBG2.
- AMP + heneicosanoyl-CoA + PPi -> ATP + CoA + heneicosanoic acid in the cytosol. MAR00309_EXP_5 (EC 6.2.1.3), encoded by SLC27A2.
- ATP + CoA + heneicosanoic acid -> AMP + heneicosanoyl-CoA + PPi in the cytosol. (reversible) (EC 6.2.1.3), encoded by SLC27A2.
- AMP + heneicosanoyl-CoA + PPi -> ATP + CoA + heneicosanoic acid in the cytosol. MAR00309_EXP_6 (EC 6.2.1.3), encoded by ACSL1.
- ATP + CoA + heneicosanoic acid -> AMP + heneicosanoyl-CoA + PPi in the cytosol. (reversible) (EC 6.2.1.3), encoded by ACSL1.
- AMP + heneicosanoyl-CoA + PPi -> ATP + CoA + heneicosanoic acid in the cytosol. MAR00309_EXP_7 (EC 6.2.1.3), encoded by ACSL6.
- ATP + CoA + heneicosanoic acid -> AMP + heneicosanoyl-CoA + PPi in the cytosol. (reversible) (EC 6.2.1.3), encoded by ACSL6.
- AMP + heneicosanoyl-CoA + PPi -> ATP + CoA + heneicosanoic acid in the cytosol. MAR00309_EXP_8 (EC 6.2.1.3), encoded by ACSL5.
- ATP + CoA + heneicosanoic acid -> AMP + heneicosanoyl-CoA + PPi in the cytosol. (reversible) (EC 6.2.1.3), encoded by ACSL5.
- H2O + heneicosanoyl-CoA -> CoA + H+ + heneicosanoic acid in the cytosol. MAR00310_EXP_1 (EC 3.1.2.2), encoded by ACOT7.
- H2O + heneicosanoyl-CoA -> CoA + H+ + heneicosanoic acid in the cytosol. MAR00310_EXP_2 (EC 3.1.2.2), encoded by ACOT2.
- H2O + heneicosanoyl-CoA -> CoA + H+ + heneicosanoic acid in the cytosol. MAR00310_EXP_3 (EC 3.1.2.2), encoded by BAAT.
- H2O + heneicosanoyl-CoA -> CoA + H+ + heneicosanoic acid in the cytosol. MAR00310_EXP_4 (EC 3.1.2.2), encoded by ACOT4.
- H2O + heneicosanoyl-CoA -> CoA + H+ + heneicosanoic acid in the cytosol. MAR00310_EXP_5 (EC 3.1.2.2), encoded by ACOT1.
- H2O + heneicosanoyl-CoA -> CoA + H+ + heneicosanoic acid in the cytosol. MAR00310_EXP_6 (EC 3.1.2.2), encoded by ACOT6.
- H+ + heneicosanoyl-CoA + malonyl-CoA -> 3-oxotricosanoyl-CoA + CO2 + CoA in the cytosol. MAR02267_EXP_1 (EC 2.3.1.199), encoded by ELOVL5.
- 3-oxotricosanoyl-CoA + H+ + NADPH -> 3-hydroxytricosanoyl-CoA + NADP+ in the cytosol. MAR02268 (EC 1.1.1.330), encoded by HSD17B12.
- 3-hydroxytricosanoyl-CoA -> (2E)-tricosenoyl-CoA + H2O in the cytosol. MAR02269_EXP_1 (EC 4.2.1.134), encoded by HACD3.
- (2E)-tricosenoyl-CoA + H+ + NADPH -> NADP+ + tricosanoyl-CoA in the cytosol. MAR02270 (EC 1.3.1.93), encoded by TECR.
- AMP + PPi + tricosanoyl-CoA -> ATP + CoA + tricosanoic acid in the cytosol. MAR00327_EXP_1 (EC 6.2.1.3), encoded by ACSL4.
- ATP + CoA + tricosanoic acid -> AMP + PPi + tricosanoyl-CoA in the cytosol. (reversible) (EC 6.2.1.3), encoded by ACSL4.
- AMP + PPi + tricosanoyl-CoA -> ATP + CoA + tricosanoic acid in the cytosol. MAR00327_EXP_2 (EC 6.2.1.3), encoded by ACSBG1.
- ATP + CoA + tricosanoic acid -> AMP + PPi + tricosanoyl-CoA in the cytosol. (reversible) (EC 6.2.1.3), encoded by ACSBG1.
- AMP + PPi + tricosanoyl-CoA -> ATP + CoA + tricosanoic acid in the cytosol. MAR00327_EXP_3 (EC 6.2.1.3), encoded by ACSL3.
- ATP + CoA + tricosanoic acid -> AMP + PPi + tricosanoyl-CoA in the cytosol. (reversible) (EC 6.2.1.3), encoded by ACSL3.
- AMP + PPi + tricosanoyl-CoA -> ATP + CoA + tricosanoic acid in the cytosol. MAR00327_EXP_4 (EC 6.2.1.3), encoded by ACSBG2.
- ATP + CoA + tricosanoic acid -> AMP + PPi + tricosanoyl-CoA in the cytosol. (reversible) (EC 6.2.1.3), encoded by ACSBG2.
- AMP + PPi + tricosanoyl-CoA -> ATP + CoA + tricosanoic acid in the cytosol. MAR00327_EXP_5 (EC 6.2.1.3), encoded by SLC27A2.
- ATP + CoA + tricosanoic acid -> AMP + PPi + tricosanoyl-CoA in the cytosol. (reversible) (EC 6.2.1.3), encoded by SLC27A2.
- AMP + PPi + tricosanoyl-CoA -> ATP + CoA + tricosanoic acid in the cytosol. MAR00327_EXP_6 (EC 6.2.1.3), encoded by ACSL1.
- ATP + CoA + tricosanoic acid -> AMP + PPi + tricosanoyl-CoA in the cytosol. (reversible) (EC 6.2.1.3), encoded by ACSL1.
- AMP + PPi + tricosanoyl-CoA -> ATP + CoA + tricosanoic acid in the cytosol. MAR00327_EXP_7 (EC 6.2.1.3), encoded by ACSL6.
- ATP + CoA + tricosanoic acid -> AMP + PPi + tricosanoyl-CoA in the cytosol. (reversible) (EC 6.2.1.3), encoded by ACSL6.
- AMP + PPi + tricosanoyl-CoA -> ATP + CoA + tricosanoic acid in the cytosol. MAR00327_EXP_8 (EC 6.2.1.3), encoded by ACSL5.
- ATP + CoA + tricosanoic acid -> AMP + PPi + tricosanoyl-CoA in the cytosol. (reversible) (EC 6.2.1.3), encoded by ACSL5.
- H2O + tricosanoyl-CoA -> CoA + H+ + tricosanoic acid in the cytosol. MAR00328_EXP_1 (EC 3.1.2.2), encoded by ACOT7.
- H2O + tricosanoyl-CoA -> CoA + H+ + tricosanoic acid in the cytosol. MAR00328_EXP_2 (EC 3.1.2.2), encoded by ACOT2.
- H2O + tricosanoyl-CoA -> CoA + H+ + tricosanoic acid in the cytosol. MAR00328_EXP_3 (EC 3.1.2.2), encoded by BAAT.
- H2O + tricosanoyl-CoA -> CoA + H+ + tricosanoic acid in the cytosol. MAR00328_EXP_4 (EC 3.1.2.2), encoded by ACOT4.
- H2O + tricosanoyl-CoA -> CoA + H+ + tricosanoic acid in the cytosol. MAR00328_EXP_5 (EC 3.1.2.2), encoded by ACOT1.
- H2O + tricosanoyl-CoA -> CoA + H+ + tricosanoic acid in the cytosol. MAR00328_EXP_6 (EC 3.1.2.2), encoded by ACOT6.
- L-carnitine + tricosanoyl-CoA -> CoA + tricosanoylcarnitine in the cytosol. (reversible) (EC 2.3.1.21), encoded by CPT1A.
- CoA + tricosanoylcarnitine -> L-carnitine + tricosanoyl-CoA in the cytosol. MAR02906_EXP_1 (EC 2.3.1.21), encoded by CPT1A.
- heptadecanoyl-CoA + L-carnitine -> CoA + heptadecanoylcarnitine in the cytosol. (reversible) (EC 2.3.1.21), encoded by CPT1C.
- CoA + heptadecanoylcarnitine -> heptadecanoyl-CoA + L-carnitine in the cytosol. MAR02642_EXP_2 (EC 2.3.1.21), encoded by CPT1C.
- H+ + heptadecanoyl-CoA + malonyl-CoA -> 3-oxononadecanoyl-CoA + CO2 + CoA in the cytosol. MAR02259_EXP_2 (EC 2.3.1.199), encoded by ELOVL1.
- H+ + heptadecanoyl-CoA + malonyl-CoA -> 3-oxononadecanoyl-CoA + CO2 + CoA in the cytosol. MAR02259_EXP_3 (EC 2.3.1.199), encoded by ELOVL4.
- H+ + heptadecanoyl-CoA + malonyl-CoA -> 3-oxononadecanoyl-CoA + CO2 + CoA in the cytosol. MAR02259_EXP_4 (EC 2.3.1.199), encoded by ELOVL3.
- H+ + heptadecanoyl-CoA + malonyl-CoA -> 3-oxononadecanoyl-CoA + CO2 + CoA in the cytosol. MAR02259_EXP_5 (EC 2.3.1.199), encoded by ELOVL7.
- H+ + heptadecanoyl-CoA + malonyl-CoA -> 3-oxononadecanoyl-CoA + CO2 + CoA in the cytosol. MAR02259_EXP_6 (EC 2.3.1.199), encoded by ELOVL6.
- H+ + heptadecanoyl-CoA + malonyl-CoA -> 3-oxononadecanoyl-CoA + CO2 + CoA in the cytosol. MAR02259_EXP_7 (EC 2.3.1.199), encoded by ELOVL2.
- H+ + heptadecanoyl-CoA + NADPH + O2 -> (10Z)-heptadecenoyl-CoA + 2 H2O + NADP+ in the cytosol. MAR02288_EXP_1 (EC 1.14.19.1), encoded by SCD.
- H+ + heptadecanoyl-CoA + NADPH + O2 -> (10Z)-heptadecenoyl-CoA + 2 H2O + NADP+ in the cytosol. MAR02288_EXP_2 (EC 1.14.19.1), encoded by SCD5.
- H+ + heptadecanoyl-CoA + NADPH + O2 -> 9-heptadecenoyl-CoA + 2 H2O + NADP+ in the cytosol. MAR02289_EXP_1 (EC 1.14.19.1), encoded by SCD.
- 9-heptadecenoyl-CoA + AMP + PPi -> 9-heptadecylenic acid + ATP + CoA in the cytosol. MAR00245_EXP_1 (EC 6.2.1.3), encoded by ACSL4.
- 9-heptadecylenic acid + ATP + CoA -> 9-heptadecenoyl-CoA + AMP + PPi in the cytosol. (reversible) (EC 6.2.1.3), encoded by ACSL4.
- 9-heptadecenoyl-CoA + AMP + PPi -> 9-heptadecylenic acid + ATP + CoA in the cytosol. MAR00245_EXP_2 (EC 6.2.1.3), encoded by ACSBG1.
- 9-heptadecylenic acid + ATP + CoA -> 9-heptadecenoyl-CoA + AMP + PPi in the cytosol. (reversible) (EC 6.2.1.3), encoded by ACSBG1.
- 9-heptadecenoyl-CoA + AMP + PPi -> 9-heptadecylenic acid + ATP + CoA in the cytosol. MAR00245_EXP_3 (EC 6.2.1.3), encoded by ACSL3.
- 9-heptadecylenic acid + ATP + CoA -> 9-heptadecenoyl-CoA + AMP + PPi in the cytosol. (reversible) (EC 6.2.1.3), encoded by ACSL3.
- 9-heptadecenoyl-CoA + AMP + PPi -> 9-heptadecylenic acid + ATP + CoA in the cytosol. MAR00245_EXP_4 (EC 6.2.1.3), encoded by ACSBG2.
- 9-heptadecylenic acid + ATP + CoA -> 9-heptadecenoyl-CoA + AMP + PPi in the cytosol. (reversible) (EC 6.2.1.3), encoded by ACSBG2.